Fructose and mannose metabolism in Pediococcus acidilactici D3
Subsystem of AGORA2 Pediococcus acidilactici D3, a genome-scale metabolic model of Pediococcus acidilactici D3, version 2.01. It holds 10 reactions and 9 genes.
Reactions are grouped by the subsystem they have in other AGORA2 strains.

reaction | equation | compartment | EC | gene rule | PMID
D-Fructose 1-Phosphate D-Glyceraldehyde-3-Phosphate-Lyase | D-Fructose 1-phosphate ⇌ Dihydroxyacetone phosphate + D-Glyceraldehyde | cytoplasm | 4.1.2.13 | PAD3_RS04125 | -
Rhamnulose-1-phosphate aldolase | L-Rhamnulose 1-phosphate ⇌ Dihydroxyacetone phosphate + (S)-lactaldehyde | cytoplasm | 4.1.2.19 | PAD3_RS00845 | -
L-fucose isomerase | L-fucose ⇌ L-fuculose | cytoplasm | 5.3.1.25 | PAD3_RS00760 | -
Alpha-galactosidase (EC 3.2.1.22) | H2O + mannotriose (beta-1,4) ⇌ D-Galactose + Melibiose | cytoplasm | 3.2.1.22 | PAD3_RS07795 | -
Phosphomannomutase | D-Mannose 1-phosphate ⇌ D-Mannose 6-phosphate | cytoplasm | 5.4.2.8 | PAD3_RS00570 | -
Mannose-6-Phosphate Isomerase | D-Mannose 6-phosphate ⇌ D-Fructose 6-phosphate | cytoplasm | 5.3.1.8 | PAD3_RS04050 | -
D-Fructose-6-phosphate D-erythrose-4-phosphate-lyase | D-Fructose 6-phosphate + phosphate → Acetyl phosphate + D-Erythrose 4-phosphate + H2O | cytoplasm | 4.1.2.22 | PAD3_RS08425 | -
rhamnulokinase | ATP + L-Rhamnulose → ADP + H+ + L-Rhamnulose 1-phosphate | cytoplasm | 2.7.1.5 | PAD3_RS00830 | -
xylose isomerase | D-glucose ⇌ D-Fructose | cytoplasm | 5.3.1.5 | PAD3_RS05590 | -
Hexokinase (D-Fructose:ATP) | ATP + D-Fructose → ADP + D-Fructose 6-phosphate + H+ | cytoplasm | 2.7.1.1, 2.7.1.4 | - | -

Genes: PAD3_RS08425, PAD3_RS04125, PAD3_RS00760, PAD3_RS04050, PAD3_RS07795, PAD3_RS00570, PAD3_RS00830, PAD3_RS00845, PAD3_RS05590